Glycerolipid metabolism in Saccharomyces cerevisiae S288C (part 1 of 3)
Subsystem of Model Exported from COBRA Toolbox (hongzhonglu/yeast_GEM_multi_omics_analysis), a genome-scale metabolic model of Saccharomyces cerevisiae S288C. It holds 336 reactions and 28 genes.

1. alcohol dehydrogenase (glycerol, NADP) (r_0164)
   D-glyceraldehyde + H+ + NADPH => glycerol + NADP(+)  (cytoplasm)
   Genes: YPR1 or GRE3

2. glycerol dehydrogenase (NADP-dependent) (r_0487)
   glycerol + NADP(+) => glycerone + H+ + NADPH  (cytoplasm)
   Genes: GCY1

3. dihydroxyacetone kinase (r_0354)
   ATP + glycerone => ADP + dihydroxyacetone phosphate + H+  (cytoplasm)
   Genes: DAK2 or DAK1

4. glycerol kinase (r_0488)
   ATP + glycerol => ADP + glycerol 3-phosphate + H+  (cytoplasm)
   Genes: GUT1

5. glycerol-3-phosphatase (r_0489)
   glycerol 3-phosphate + H2O => glycerol + phosphate  (cytoplasm)
   Genes: GPP2 or GPP1

6. glycerol-3-phosphate acyltransferase (16:0), ER membrane (r_2308)
   2 H+ + palmitoyl-CoA + glycerol 3-phosphate => coenzyme A + 1-acyl-sn-glycerol 3-phosphate (16:0)  (cytoplasm)
   Genes: SCT1 or GPT2
   Note: model.S(1281,1000) curated (PR #222)

7. 1-acyl-sn-glycerol-3-phosphate acyltransferase (1-16:0, 2-16:1), ER membrane (r_2332)
   palmitoleoyl-CoA(4-) + 1-acyl-sn-glycerol 3-phosphate (16:0) => coenzyme A + phosphatidate (1-16:0, 2-16:1)  (cytoplasm)
   Genes: ALE1

8. 1-acyl-sn-glycerol-3-phosphate acyltransferase (1-16:0, 2-18:1), ER membrane (r_2333)
   oleoyl-CoA + 1-acyl-sn-glycerol 3-phosphate (16:0) => coenzyme A + phosphatidate (1-16:0, 2-18:1)  (cytoplasm)
   Genes: SLC1 or ALE1

9. glycerol-3-phosphate acyltransferase (16:1), ER membrane (r_2309)
   2 H+ + palmitoleoyl-CoA(4-) + glycerol 3-phosphate => coenzyme A + 1-acyl-sn-glycerol 3-phosphate (16:1)  (cytoplasm)
   Genes: SCT1 or GPT2
   Note: model.S(1281,1001) curated (PR #222)

10. 1-acyl-sn-glycerol-3-phosphate acyltransferase (1-16:1, 2-16:1), ER membrane (r_2334)
   palmitoleoyl-CoA(4-) + 1-acyl-sn-glycerol 3-phosphate (16:1) => coenzyme A + phosphatidate (1-16:1, 2-16:1)  (cytoplasm)
   Genes: ALE1

11. PA phosphatase (1-16:1, 2-16:1), ER membrane (r_2346)
   H2O + phosphatidate (1-16:1, 2-16:1) => 2 H+ + phosphate + diglyceride (1-16:1, 2-16:1)  (cytoplasm)
   Genes: PAH1
   Note: model.S(1281,1038) curated (PR #222)

12. diacylglycerol acyltransferase (1-16:1, 2-16:1, 3-16:0), ER membrane (r_2370)
   palmitoyl-CoA + diglyceride (1-16:1, 2-16:1) => coenzyme A + triglyceride (1-16:1, 2-16:1, 3-16:0)  (cytoplasm)
   Genes: ARE1 or ARE2 or DGA1

13. diacylglycerol acyltransferase (1-16:1, 2-16:1, 3-16:1), ER membrane (r_2378)
   palmitoleoyl-CoA(4-) + diglyceride (1-16:1, 2-16:1) => coenzyme A + triglyceride (1-16:1, 2-16:1, 3-16:1)  (cytoplasm)
   Genes: ARE1 or ARE2 or DGA1

14. PE (1-16:0, 2-16:1) diacylglycerol (1-16:1, 2-16:1) acyltransferase, ER membrane (r_2892)
   diglyceride (1-16:1, 2-16:1) + phosphatidylethanolamine (1-16:0, 2-16:1) <=> triglyceride (1-16:1, 2-16:1, 3-16:1) + 1-acylglycerophosphoethanolamine (16:0)  (cytoplasm)
   Genes: LRO1

15. PE (1-16:1, 2-16:1) diacylglycerol (1-16:1, 2-16:1) acyltransferase, ER membrane (r_2893)
   diglyceride (1-16:1, 2-16:1) + phosphatidylethanolamine (1-16:1, 2-16:1) <=> triglyceride (1-16:1, 2-16:1, 3-16:1) + 1-acylglycerophosphoethanolamine (16:1)  (cytoplasm)
   Genes: LRO1

16. PE (1-18:0, 2-16:1) diacylglycerol (1-16:1, 2-16:1) acyltransferase, ER membrane (r_2894)
   diglyceride (1-16:1, 2-16:1) + phosphatidylethanolamine (1-18:0, 2-16:1) <=> triglyceride (1-16:1, 2-16:1, 3-16:1) + 1-acylglycerophosphoethanolamine (18:0)  (cytoplasm)
   Genes: LRO1

17. PE (1-18:1, 2-16:1) diacylglycerol (1-16:1, 2-16:1) acyltransferase, ER membrane (r_2895)
   diglyceride (1-16:1, 2-16:1) + phosphatidylethanolamine (1-18:1, 2-16:1) <=> triglyceride (1-16:1, 2-16:1, 3-16:1) + 1-acylglycerophosphoethanolamine (18:1)  (cytoplasm)
   Genes: LRO1

18. PC (1-16:0, 2-16:1) diacylglycerol (1-16:1, 2-16:1) acyltransferase, ER membrane (r_2956)
   diglyceride (1-16:1, 2-16:1) + phosphatidylcholine (1-16:0, 2-16:1) <=> triglyceride (1-16:1, 2-16:1, 3-16:1) + 1-acylglycerophosphocholine (16:0)  (cytoplasm)
   Genes: LRO1

19. PC (1-16:1, 2-16:1) diacylglycerol (1-16:1, 2-16:1) acyltransferase, ER membrane (r_2957)
   diglyceride (1-16:1, 2-16:1) + phosphatidylcholine (1-16:1, 2-16:1) <=> triglyceride (1-16:1, 2-16:1, 3-16:1) + 1-acylglycerophosphocholine (16:1)  (cytoplasm)
   Genes: LRO1

20. PC (1-18:0, 2-16:1) diacylglycerol (1-16:1, 2-16:1) acyltransferase, ER membrane (r_2958)
   diglyceride (1-16:1, 2-16:1) + phosphatidylcholine (1-18:0, 2-16:1) <=> triglyceride (1-16:1, 2-16:1, 3-16:1) + 1-acylglycerophosphocholine (18:0)  (cytoplasm)
   Genes: LRO1

21. PC (1-18:1, 2-16:1) diacylglycerol (1-16:1, 2-16:1) acyltransferase, ER membrane (r_2959)
   diglyceride (1-16:1, 2-16:1) + phosphatidylcholine (1-18:1, 2-16:1) <=> triglyceride (1-16:1, 2-16:1, 3-16:1) + 1-acylglycerophosphocholine (18:1)  (cytoplasm)
   Genes: LRO1

22. PC (1-18:1, 2-16:1) diacylglycerol (1-16:0, 2-16:1) acyltransferase, ER membrane (r_2951)
   diglyceride (1-16:0, 2-16:1) + phosphatidylcholine (1-18:1, 2-16:1) <=> triglyceride (1-16:0, 2-16:1, 3-16:1) + 1-acylglycerophosphocholine (18:1)  (cytoplasm)
   Genes: LRO1

23. PE (1-16:0, 2-16:1) diacylglycerol (1-16:0, 2-16:1) acyltransferase, ER membrane (r_2884)
   diglyceride (1-16:0, 2-16:1) + phosphatidylethanolamine (1-16:0, 2-16:1) <=> triglyceride (1-16:0, 2-16:1, 3-16:1) + 1-acylglycerophosphoethanolamine (16:0)  (cytoplasm)
   Genes: LRO1

24. PE (1-16:1, 2-16:1) diacylglycerol (1-16:0, 2-16:1) acyltransferase, ER membrane (r_2885)
   diglyceride (1-16:0, 2-16:1) + phosphatidylethanolamine (1-16:1, 2-16:1) <=> triglyceride (1-16:0, 2-16:1, 3-16:1) + 1-acylglycerophosphoethanolamine (16:1)  (cytoplasm)
   Genes: LRO1

25. PE (1-18:0, 2-16:1) diacylglycerol (1-16:0, 2-16:1) acyltransferase, ER membrane (r_2886)
   diglyceride (1-16:0, 2-16:1) + phosphatidylethanolamine (1-18:0, 2-16:1) <=> triglyceride (1-16:0, 2-16:1, 3-16:1) + 1-acylglycerophosphoethanolamine (18:0)  (cytoplasm)
   Genes: LRO1

26. PE (1-18:1, 2-16:1) diacylglycerol (1-16:0, 2-16:1) acyltransferase, ER membrane (r_2887)
   diglyceride (1-16:0, 2-16:1) + phosphatidylethanolamine (1-18:1, 2-16:1) <=> triglyceride (1-16:0, 2-16:1, 3-16:1) + 1-acylglycerophosphoethanolamine (18:1)  (cytoplasm)
   Genes: LRO1

27. PC (1-16:0, 2-16:1) diacylglycerol (1-16:0, 2-16:1) acyltransferase, ER membrane (r_2948)
   diglyceride (1-16:0, 2-16:1) + phosphatidylcholine (1-16:0, 2-16:1) <=> triglyceride (1-16:0, 2-16:1, 3-16:1) + 1-acylglycerophosphocholine (16:0)  (cytoplasm)
   Genes: LRO1

28. PC (1-16:1, 2-16:1) diacylglycerol (1-16:0, 2-16:1) acyltransferase, ER membrane (r_2949)
   diglyceride (1-16:0, 2-16:1) + phosphatidylcholine (1-16:1, 2-16:1) <=> triglyceride (1-16:0, 2-16:1, 3-16:1) + 1-acylglycerophosphocholine (16:1)  (cytoplasm)
   Genes: LRO1

29. PC (1-18:0, 2-16:1) diacylglycerol (1-16:0, 2-16:1) acyltransferase, ER membrane (r_2950)
   diglyceride (1-16:0, 2-16:1) + phosphatidylcholine (1-18:0, 2-16:1) <=> triglyceride (1-16:0, 2-16:1, 3-16:1) + 1-acylglycerophosphocholine (18:0)  (cytoplasm)
   Genes: LRO1

30. PC (1-18:0, 2-18:1) diacylglycerol (1-16:0, 2-16:1) acyltransferase, ER membrane (r_2954)
   diglyceride (1-16:0, 2-16:1) + phosphatidylcholine (1-18:0, 2-18:1) <=> triglyceride (1-16:0, 2-16:1, 3-18:1) + 1-acylglycerophosphocholine (18:0)  (cytoplasm)
   Genes: LRO1

31. PE (1-16:0, 2-18:1) diacylglycerol (1-16:0, 2-16:1) acyltransferase, ER membrane (r_2888)
   diglyceride (1-16:0, 2-16:1) + phosphatidylethanolamine (1-16:0, 2-18:1) <=> triglyceride (1-16:0, 2-16:1, 3-18:1) + 1-acylglycerophosphoethanolamine (16:0)  (cytoplasm)
   Genes: LRO1

32. PE (1-16:1, 2-18:1) diacylglycerol (1-16:0, 2-16:1) acyltransferase, ER membrane (r_2889)
   diglyceride (1-16:0, 2-16:1) + phosphatidylethanolamine (1-16:1, 2-18:1) <=> triglyceride (1-16:0, 2-16:1, 3-18:1) + 1-acylglycerophosphoethanolamine (16:1)  (cytoplasm)
   Genes: LRO1

33. PE (1-18:0, 2-18:1) diacylglycerol (1-16:0, 2-16:1) acyltransferase, ER membrane (r_2890)
   diglyceride (1-16:0, 2-16:1) + phosphatidylethanolamine (1-18:0, 2-18:1) <=> triglyceride (1-16:0, 2-16:1, 3-18:1) + 1-acylglycerophosphoethanolamine (18:0)  (cytoplasm)
   Genes: LRO1

34. PE (1-18:1, 2-18:1) diacylglycerol (1-16:0, 2-16:1) acyltransferase, ER membrane (r_2891)
   diglyceride (1-16:0, 2-16:1) + phosphatidylethanolamine (1-18:1, 2-18:1) <=> triglyceride (1-16:0, 2-16:1, 3-18:1) + 1-acylglycerophosphoethanolamine (18:1)  (cytoplasm)
   Genes: LRO1

35. PC (1-16:0, 2-18:1) diacylglycerol (1-16:0, 2-16:1) acyltransferase, ER membrane (r_2952)
   diglyceride (1-16:0, 2-16:1) + phosphatidylcholine (1-16:0, 2-18:1) <=> triglyceride (1-16:0, 2-16:1, 3-18:1) + 1-acylglycerophosphocholine (16:0)  (cytoplasm)
   Genes: LRO1

36. PC (1-16:1, 2-18:1) diacylglycerol (1-16:0, 2-16:1) acyltransferase, ER membrane (r_2953)
   diglyceride (1-16:0, 2-16:1) + phosphatidylcholine (1-16:1, 2-18:1) <=> triglyceride (1-16:0, 2-16:1, 3-18:1) + 1-acylglycerophosphocholine (16:1)  (cytoplasm)
   Genes: LRO1

37. PC (1-18:1, 2-18:1) diacylglycerol (1-16:0, 2-16:1) acyltransferase, ER membrane (r_2955)
   diglyceride (1-16:0, 2-16:1) + phosphatidylcholine (1-18:1, 2-18:1) <=> triglyceride (1-16:0, 2-16:1, 3-18:1) + 1-acylglycerophosphocholine (18:1)  (cytoplasm)
   Genes: LRO1

38. PC (1-18:1, 2-18:1) diacylglycerol (1-16:1, 2-16:1) acyltransferase, ER membrane (r_2963)
   diglyceride (1-16:1, 2-16:1) + phosphatidylcholine (1-18:1, 2-18:1) <=> triglyceride (1-16:1, 2-16:1, 3-18:1) + 1-acylglycerophosphocholine (18:1)  (cytoplasm)
   Genes: LRO1

39. PE (1-16:0, 2-18:1) diacylglycerol (1-16:1, 2-16:1) acyltransferase, ER membrane (r_2896)
   diglyceride (1-16:1, 2-16:1) + phosphatidylethanolamine (1-16:0, 2-18:1) <=> triglyceride (1-16:1, 2-16:1, 3-18:1) + 1-acylglycerophosphoethanolamine (16:0)  (cytoplasm)
   Genes: LRO1

40. PE (1-16:1, 2-18:1) diacylglycerol (1-16:1, 2-16:1) acyltransferase, ER membrane (r_2897)
   diglyceride (1-16:1, 2-16:1) + phosphatidylethanolamine (1-16:1, 2-18:1) <=> triglyceride (1-16:1, 2-16:1, 3-18:1) + 1-acylglycerophosphoethanolamine (16:1)  (cytoplasm)
   Genes: LRO1

41. PE (1-18:0, 2-18:1) diacylglycerol (1-16:1, 2-16:1) acyltransferase, ER membrane (r_2898)
   diglyceride (1-16:1, 2-16:1) + phosphatidylethanolamine (1-18:0, 2-18:1) <=> triglyceride (1-16:1, 2-16:1, 3-18:1) + 1-acylglycerophosphoethanolamine (18:0)  (cytoplasm)
   Genes: LRO1

42. PE (1-18:1, 2-18:1) diacylglycerol (1-16:1, 2-16:1) acyltransferase, ER membrane (r_2899)
   diglyceride (1-16:1, 2-16:1) + phosphatidylethanolamine (1-18:1, 2-18:1) <=> triglyceride (1-16:1, 2-16:1, 3-18:1) + 1-acylglycerophosphoethanolamine (18:1)  (cytoplasm)
   Genes: LRO1

43. PC (1-16:0, 2-18:1) diacylglycerol (1-16:1, 2-16:1) acyltransferase, ER membrane (r_2960)
   diglyceride (1-16:1, 2-16:1) + phosphatidylcholine (1-16:0, 2-18:1) <=> triglyceride (1-16:1, 2-16:1, 3-18:1) + 1-acylglycerophosphocholine (16:0)  (cytoplasm)
   Genes: LRO1

44. PC (1-16:1, 2-18:1) diacylglycerol (1-16:1, 2-16:1) acyltransferase, ER membrane (r_2961)
   diglyceride (1-16:1, 2-16:1) + phosphatidylcholine (1-16:1, 2-18:1) <=> triglyceride (1-16:1, 2-16:1, 3-18:1) + 1-acylglycerophosphocholine (16:1)  (cytoplasm)
   Genes: LRO1

45. PC (1-18:0, 2-18:1) diacylglycerol (1-16:1, 2-16:1) acyltransferase, ER membrane (r_2962)
   diglyceride (1-16:1, 2-16:1) + phosphatidylcholine (1-18:0, 2-18:1) <=> triglyceride (1-16:1, 2-16:1, 3-18:1) + 1-acylglycerophosphocholine (18:0)  (cytoplasm)
   Genes: LRO1

46. PC (1-18:0, 2-16:1) diacylglycerol (1-18:0, 2-16:1) acyltransferase, ER membrane (r_2966)
   diglyceride (1-18:0, 2-16:1) + phosphatidylcholine (1-18:0, 2-16:1) <=> triglyceride (1-18:0, 2-16:1, 3-16:1) + 1-acylglycerophosphocholine (18:0)  (cytoplasm)
   Genes: LRO1

47. PE (1-16:0, 2-16:1) diacylglycerol (1-18:0, 2-16:1) acyltransferase, ER membrane (r_2900)
   diglyceride (1-18:0, 2-16:1) + phosphatidylethanolamine (1-16:0, 2-16:1) <=> triglyceride (1-18:0, 2-16:1, 3-16:1) + 1-acylglycerophosphoethanolamine (16:0)  (cytoplasm)
   Genes: LRO1

48. PE (1-16:1, 2-16:1) diacylglycerol (1-18:0, 2-16:1) acyltransferase, ER membrane (r_2901)
   diglyceride (1-18:0, 2-16:1) + phosphatidylethanolamine (1-16:1, 2-16:1) <=> triglyceride (1-18:0, 2-16:1, 3-16:1) + 1-acylglycerophosphoethanolamine (16:1)  (cytoplasm)
   Genes: LRO1

49. PE (1-18:0, 2-16:1) diacylglycerol (1-18:0, 2-16:1) acyltransferase, ER membrane (r_2902)
   diglyceride (1-18:0, 2-16:1) + phosphatidylethanolamine (1-18:0, 2-16:1) <=> triglyceride (1-18:0, 2-16:1, 3-16:1) + 1-acylglycerophosphoethanolamine (18:0)  (cytoplasm)
   Genes: LRO1

50. PE (1-18:1, 2-16:1) diacylglycerol (1-18:0, 2-16:1) acyltransferase, ER membrane (r_2903)
   diglyceride (1-18:0, 2-16:1) + phosphatidylethanolamine (1-18:1, 2-16:1) <=> triglyceride (1-18:0, 2-16:1, 3-16:1) + 1-acylglycerophosphoethanolamine (18:1)  (cytoplasm)
   Genes: LRO1

51. PC (1-16:0, 2-16:1) diacylglycerol (1-18:0, 2-16:1) acyltransferase, ER membrane (r_2964)
   diglyceride (1-18:0, 2-16:1) + phosphatidylcholine (1-16:0, 2-16:1) <=> triglyceride (1-18:0, 2-16:1, 3-16:1) + 1-acylglycerophosphocholine (16:0)  (cytoplasm)
   Genes: LRO1

52. PC (1-16:1, 2-16:1) diacylglycerol (1-18:0, 2-16:1) acyltransferase, ER membrane (r_2965)
   diglyceride (1-18:0, 2-16:1) + phosphatidylcholine (1-16:1, 2-16:1) <=> triglyceride (1-18:0, 2-16:1, 3-16:1) + 1-acylglycerophosphocholine (16:1)  (cytoplasm)
   Genes: LRO1

53. PC (1-18:1, 2-16:1) diacylglycerol (1-18:0, 2-16:1) acyltransferase, ER membrane (r_2967)
   diglyceride (1-18:0, 2-16:1) + phosphatidylcholine (1-18:1, 2-16:1) <=> triglyceride (1-18:0, 2-16:1, 3-16:1) + 1-acylglycerophosphocholine (18:1)  (cytoplasm)
   Genes: LRO1

54. PC (1-18:1, 2-18:1) diacylglycerol (1-18:0, 2-16:1) acyltransferase, ER membrane (r_2971)
   diglyceride (1-18:0, 2-16:1) + phosphatidylcholine (1-18:1, 2-18:1) <=> triglyceride (1-18:0, 2-16:1, 3-18:1) + 1-acylglycerophosphocholine (18:1)  (cytoplasm)
   Genes: LRO1

55. PE (1-16:0, 2-18:1) diacylglycerol (1-18:0, 2-16:1) acyltransferase, ER membrane (r_2904)
   diglyceride (1-18:0, 2-16:1) + phosphatidylethanolamine (1-16:0, 2-18:1) <=> triglyceride (1-18:0, 2-16:1, 3-18:1) + 1-acylglycerophosphoethanolamine (16:0)  (cytoplasm)
   Genes: LRO1

56. PE (1-16:1, 2-18:1) diacylglycerol (1-18:0, 2-16:1) acyltransferase, ER membrane (r_2905)
   diglyceride (1-18:0, 2-16:1) + phosphatidylethanolamine (1-16:1, 2-18:1) <=> triglyceride (1-18:0, 2-16:1, 3-18:1) + 1-acylglycerophosphoethanolamine (16:1)  (cytoplasm)
   Genes: LRO1

57. PE (1-18:0, 2-18:1) diacylglycerol (1-18:0, 2-16:1) acyltransferase, ER membrane (r_2906)
   diglyceride (1-18:0, 2-16:1) + phosphatidylethanolamine (1-18:0, 2-18:1) <=> triglyceride (1-18:0, 2-16:1, 3-18:1) + 1-acylglycerophosphoethanolamine (18:0)  (cytoplasm)
   Genes: LRO1

58. PE (1-18:1, 2-18:1) diacylglycerol (1-18:0, 2-16:1) acyltransferase, ER membrane (r_2907)
   diglyceride (1-18:0, 2-16:1) + phosphatidylethanolamine (1-18:1, 2-18:1) <=> triglyceride (1-18:0, 2-16:1, 3-18:1) + 1-acylglycerophosphoethanolamine (18:1)  (cytoplasm)
   Genes: LRO1

59. PC (1-16:0, 2-18:1) diacylglycerol (1-18:0, 2-16:1) acyltransferase, ER membrane (r_2968)
   diglyceride (1-18:0, 2-16:1) + phosphatidylcholine (1-16:0, 2-18:1) <=> triglyceride (1-18:0, 2-16:1, 3-18:1) + 1-acylglycerophosphocholine (16:0)  (cytoplasm)
   Genes: LRO1

60. PC (1-16:1, 2-18:1) diacylglycerol (1-18:0, 2-16:1) acyltransferase, ER membrane (r_2969)
   diglyceride (1-18:0, 2-16:1) + phosphatidylcholine (1-16:1, 2-18:1) <=> triglyceride (1-18:0, 2-16:1, 3-18:1) + 1-acylglycerophosphocholine (16:1)  (cytoplasm)
   Genes: LRO1

61. PC (1-18:0, 2-18:1) diacylglycerol (1-18:0, 2-16:1) acyltransferase, ER membrane (r_2970)
   diglyceride (1-18:0, 2-16:1) + phosphatidylcholine (1-18:0, 2-18:1) <=> triglyceride (1-18:0, 2-16:1, 3-18:1) + 1-acylglycerophosphocholine (18:0)  (cytoplasm)
   Genes: LRO1

62. PC (1-18:0, 2-16:1) diacylglycerol (1-18:1, 2-16:1) acyltransferase, ER membrane (r_2974)
   diglyceride (1-18:1, 2-16:1) + phosphatidylcholine (1-18:0, 2-16:1) <=> triglyceride (1-18:1, 2-16:1, 3-16:1) + 1-acylglycerophosphocholine (18:0)  (cytoplasm)
   Genes: LRO1

63. PE (1-16:0, 2-16:1) diacylglycerol (1-18:1, 2-16:1) acyltransferase, ER membrane (r_2908)
   diglyceride (1-18:1, 2-16:1) + phosphatidylethanolamine (1-16:0, 2-16:1) <=> triglyceride (1-18:1, 2-16:1, 3-16:1) + 1-acylglycerophosphoethanolamine (16:0)  (cytoplasm)
   Genes: LRO1

64. PE (1-16:1, 2-16:1) diacylglycerol (1-18:1, 2-16:1) acyltransferase, ER membrane (r_2909)
   diglyceride (1-18:1, 2-16:1) + phosphatidylethanolamine (1-16:1, 2-16:1) <=> triglyceride (1-18:1, 2-16:1, 3-16:1) + 1-acylglycerophosphoethanolamine (16:1)  (cytoplasm)
   Genes: LRO1

65. PE (1-18:0, 2-16:1) diacylglycerol (1-18:1, 2-16:1) acyltransferase, ER membrane (r_2910)
   diglyceride (1-18:1, 2-16:1) + phosphatidylethanolamine (1-18:0, 2-16:1) <=> triglyceride (1-18:1, 2-16:1, 3-16:1) + 1-acylglycerophosphoethanolamine (18:0)  (cytoplasm)
   Genes: LRO1

66. PE (1-18:1, 2-16:1) diacylglycerol (1-18:1, 2-16:1) acyltransferase, ER membrane (r_2911)
   diglyceride (1-18:1, 2-16:1) + phosphatidylethanolamine (1-18:1, 2-16:1) <=> triglyceride (1-18:1, 2-16:1, 3-16:1) + 1-acylglycerophosphoethanolamine (18:1)  (cytoplasm)
   Genes: LRO1

67. PC (1-16:0, 2-16:1) diacylglycerol (1-18:1, 2-16:1) acyltransferase, ER membrane (r_2972)
   diglyceride (1-18:1, 2-16:1) + phosphatidylcholine (1-16:0, 2-16:1) <=> triglyceride (1-18:1, 2-16:1, 3-16:1) + 1-acylglycerophosphocholine (16:0)  (cytoplasm)
   Genes: LRO1

68. PC (1-16:1, 2-16:1) diacylglycerol (1-18:1, 2-16:1) acyltransferase, ER membrane (r_2973)
   diglyceride (1-18:1, 2-16:1) + phosphatidylcholine (1-16:1, 2-16:1) <=> triglyceride (1-18:1, 2-16:1, 3-16:1) + 1-acylglycerophosphocholine (16:1)  (cytoplasm)
   Genes: LRO1

69. PC (1-18:1, 2-16:1) diacylglycerol (1-18:1, 2-16:1) acyltransferase, ER membrane (r_2975)
   diglyceride (1-18:1, 2-16:1) + phosphatidylcholine (1-18:1, 2-16:1) <=> triglyceride (1-18:1, 2-16:1, 3-16:1) + 1-acylglycerophosphocholine (18:1)  (cytoplasm)
   Genes: LRO1

70. PC (1-18:1, 2-18:1) diacylglycerol (1-18:1, 2-16:1) acyltransferase, ER membrane (r_2979)
   diglyceride (1-18:1, 2-16:1) + phosphatidylcholine (1-18:1, 2-18:1) <=> triglyceride (1-18:1, 2-16:1, 3-18:1) + 1-acylglycerophosphocholine (18:1)  (cytoplasm)
   Genes: LRO1

71. PE (1-16:0, 2-18:1) diacylglycerol (1-18:1, 2-16:1) acyltransferase, ER membrane (r_2912)
   diglyceride (1-18:1, 2-16:1) + phosphatidylethanolamine (1-16:0, 2-18:1) <=> triglyceride (1-18:1, 2-16:1, 3-18:1) + 1-acylglycerophosphoethanolamine (16:0)  (cytoplasm)
   Genes: LRO1

72. PE (1-16:1, 2-18:1) diacylglycerol (1-18:1, 2-16:1) acyltransferase, ER membrane (r_2913)
   diglyceride (1-18:1, 2-16:1) + phosphatidylethanolamine (1-16:1, 2-18:1) <=> triglyceride (1-18:1, 2-16:1, 3-18:1) + 1-acylglycerophosphoethanolamine (16:1)  (cytoplasm)
   Genes: LRO1

73. PE (1-18:0, 2-18:1) diacylglycerol (1-18:1, 2-16:1) acyltransferase, ER membrane (r_2914)
   diglyceride (1-18:1, 2-16:1) + phosphatidylethanolamine (1-18:0, 2-18:1) <=> triglyceride (1-18:1, 2-16:1, 3-18:1) + 1-acylglycerophosphoethanolamine (18:0)  (cytoplasm)
   Genes: LRO1

74. PE (1-18:1, 2-18:1) diacylglycerol (1-18:1, 2-16:1) acyltransferase, ER membrane (r_2915)
   diglyceride (1-18:1, 2-16:1) + phosphatidylethanolamine (1-18:1, 2-18:1) <=> triglyceride (1-18:1, 2-16:1, 3-18:1) + 1-acylglycerophosphoethanolamine (18:1)  (cytoplasm)
   Genes: LRO1

75. PC (1-16:0, 2-18:1) diacylglycerol (1-18:1, 2-16:1) acyltransferase, ER membrane (r_2976)
   diglyceride (1-18:1, 2-16:1) + phosphatidylcholine (1-16:0, 2-18:1) <=> triglyceride (1-18:1, 2-16:1, 3-18:1) + 1-acylglycerophosphocholine (16:0)  (cytoplasm)
   Genes: LRO1

76. PC (1-16:1, 2-18:1) diacylglycerol (1-18:1, 2-16:1) acyltransferase, ER membrane (r_2977)
   diglyceride (1-18:1, 2-16:1) + phosphatidylcholine (1-16:1, 2-18:1) <=> triglyceride (1-18:1, 2-16:1, 3-18:1) + 1-acylglycerophosphocholine (16:1)  (cytoplasm)
   Genes: LRO1

77. PC (1-18:0, 2-18:1) diacylglycerol (1-18:1, 2-16:1) acyltransferase, ER membrane (r_2978)
   diglyceride (1-18:1, 2-16:1) + phosphatidylcholine (1-18:0, 2-18:1) <=> triglyceride (1-18:1, 2-16:1, 3-18:1) + 1-acylglycerophosphocholine (18:0)  (cytoplasm)
   Genes: LRO1

78. PC (1-18:0, 2-16:1) diacylglycerol (1-16:0, 2-18:1) acyltransferase, ER membrane (r_2982)
   diglyceride (1-16:0, 2-18:1) + phosphatidylcholine (1-18:0, 2-16:1) <=> triglyceride (1-16:0, 2-18:1, 3-16:1) + 1-acylglycerophosphocholine (18:0)  (cytoplasm)
   Genes: LRO1

79. PE (1-16:0, 2-16:1) diacylglycerol (1-16:0, 2-18:1) acyltransferase, ER membrane (r_2916)
   diglyceride (1-16:0, 2-18:1) + phosphatidylethanolamine (1-16:0, 2-16:1) <=> triglyceride (1-16:0, 2-18:1, 3-16:1) + 1-acylglycerophosphoethanolamine (16:0)  (cytoplasm)
   Genes: LRO1

80. PE (1-16:1, 2-16:1) diacylglycerol (1-16:0, 2-18:1) acyltransferase, ER membrane (r_2917)
   diglyceride (1-16:0, 2-18:1) + phosphatidylethanolamine (1-16:1, 2-16:1) <=> triglyceride (1-16:0, 2-18:1, 3-16:1) + 1-acylglycerophosphoethanolamine (16:1)  (cytoplasm)
   Genes: LRO1

81. PE (1-18:0, 2-16:1) diacylglycerol (1-16:0, 2-18:1) acyltransferase, ER membrane (r_2918)
   diglyceride (1-16:0, 2-18:1) + phosphatidylethanolamine (1-18:0, 2-16:1) <=> triglyceride (1-16:0, 2-18:1, 3-16:1) + 1-acylglycerophosphoethanolamine (18:0)  (cytoplasm)
   Genes: LRO1

82. PE (1-18:1, 2-16:1) diacylglycerol (1-16:0, 2-18:1) acyltransferase, ER membrane (r_2919)
   diglyceride (1-16:0, 2-18:1) + phosphatidylethanolamine (1-18:1, 2-16:1) <=> triglyceride (1-16:0, 2-18:1, 3-16:1) + 1-acylglycerophosphoethanolamine (18:1)  (cytoplasm)
   Genes: LRO1

83. PC (1-16:0, 2-16:1) diacylglycerol (1-16:0, 2-18:1) acyltransferase, ER membrane (r_2980)
   diglyceride (1-16:0, 2-18:1) + phosphatidylcholine (1-16:0, 2-16:1) <=> triglyceride (1-16:0, 2-18:1, 3-16:1) + 1-acylglycerophosphocholine (16:0)  (cytoplasm)
   Genes: LRO1

84. PC (1-16:1, 2-16:1) diacylglycerol (1-16:0, 2-18:1) acyltransferase, ER membrane (r_2981)
   diglyceride (1-16:0, 2-18:1) + phosphatidylcholine (1-16:1, 2-16:1) <=> triglyceride (1-16:0, 2-18:1, 3-16:1) + 1-acylglycerophosphocholine (16:1)  (cytoplasm)
   Genes: LRO1

85. PC (1-18:1, 2-16:1) diacylglycerol (1-16:0, 2-18:1) acyltransferase, ER membrane (r_2983)
   diglyceride (1-16:0, 2-18:1) + phosphatidylcholine (1-18:1, 2-16:1) <=> triglyceride (1-16:0, 2-18:1, 3-16:1) + 1-acylglycerophosphocholine (18:1)  (cytoplasm)
   Genes: LRO1

86. PC (1-18:1, 2-18:1) diacylglycerol (1-16:0, 2-18:1) acyltransferase, ER membrane (r_2987)
   diglyceride (1-16:0, 2-18:1) + phosphatidylcholine (1-18:1, 2-18:1) <=> triglyceride (1-16:0, 2-18:1, 3-18:1) + 1-acylglycerophosphocholine (18:1)  (cytoplasm)
   Genes: LRO1

87. PE (1-16:0, 2-18:1) diacylglycerol (1-16:0, 2-18:1) acyltransferase, ER membrane (r_2920)
   diglyceride (1-16:0, 2-18:1) + phosphatidylethanolamine (1-16:0, 2-18:1) <=> triglyceride (1-16:0, 2-18:1, 3-18:1) + 1-acylglycerophosphoethanolamine (16:0)  (cytoplasm)
   Genes: LRO1

88. PE (1-16:1, 2-18:1) diacylglycerol (1-16:0, 2-18:1) acyltransferase, ER membrane (r_2921)
   diglyceride (1-16:0, 2-18:1) + phosphatidylethanolamine (1-16:1, 2-18:1) <=> triglyceride (1-16:0, 2-18:1, 3-18:1) + 1-acylglycerophosphoethanolamine (16:1)  (cytoplasm)
   Genes: LRO1

89. PE (1-18:0, 2-18:1) diacylglycerol (1-16:0, 2-18:1) acyltransferase, ER membrane (r_2922)
   diglyceride (1-16:0, 2-18:1) + phosphatidylethanolamine (1-18:0, 2-18:1) <=> triglyceride (1-16:0, 2-18:1, 3-18:1) + 1-acylglycerophosphoethanolamine (18:0)  (cytoplasm)
   Genes: LRO1

90. PE (1-18:1, 2-18:1) diacylglycerol (1-16:0, 2-18:1) acyltransferase, ER membrane (r_2923)
   diglyceride (1-16:0, 2-18:1) + phosphatidylethanolamine (1-18:1, 2-18:1) <=> triglyceride (1-16:0, 2-18:1, 3-18:1) + 1-acylglycerophosphoethanolamine (18:1)  (cytoplasm)
   Genes: LRO1

91. PC (1-16:0, 2-18:1) diacylglycerol (1-16:0, 2-18:1) acyltransferase, ER membrane (r_2984)
   diglyceride (1-16:0, 2-18:1) + phosphatidylcholine (1-16:0, 2-18:1) <=> triglyceride (1-16:0, 2-18:1, 3-18:1) + 1-acylglycerophosphocholine (16:0)  (cytoplasm)
   Genes: LRO1

92. PC (1-16:1, 2-18:1) diacylglycerol (1-16:0, 2-18:1) acyltransferase, ER membrane (r_2985)
   diglyceride (1-16:0, 2-18:1) + phosphatidylcholine (1-16:1, 2-18:1) <=> triglyceride (1-16:0, 2-18:1, 3-18:1) + 1-acylglycerophosphocholine (16:1)  (cytoplasm)
   Genes: LRO1

93. PC (1-18:0, 2-18:1) diacylglycerol (1-16:0, 2-18:1) acyltransferase, ER membrane (r_2986)
   diglyceride (1-16:0, 2-18:1) + phosphatidylcholine (1-18:0, 2-18:1) <=> triglyceride (1-16:0, 2-18:1, 3-18:1) + 1-acylglycerophosphocholine (18:0)  (cytoplasm)
   Genes: LRO1

94. PC (1-18:0, 2-16:1) diacylglycerol (1-16:1, 2-18:1) acyltransferase, ER membrane (r_2990)
   diglyceride (1-16:1, 2-18:1) + phosphatidylcholine (1-18:0, 2-16:1) <=> triglyceride (1-16:1, 2-18:1, 3-16:1) + 1-acylglycerophosphocholine (18:0)  (cytoplasm)
   Genes: LRO1

95. PE (1-16:0, 2-16:1) diacylglycerol (1-16:1, 2-18:1) acyltransferase, ER membrane (r_2924)
   diglyceride (1-16:1, 2-18:1) + phosphatidylethanolamine (1-16:0, 2-16:1) <=> triglyceride (1-16:1, 2-18:1, 3-16:1) + 1-acylglycerophosphoethanolamine (16:0)  (cytoplasm)
   Genes: LRO1

96. PE (1-16:1, 2-16:1) diacylglycerol (1-16:1, 2-18:1) acyltransferase, ER membrane (r_2925)
   diglyceride (1-16:1, 2-18:1) + phosphatidylethanolamine (1-16:1, 2-16:1) <=> triglyceride (1-16:1, 2-18:1, 3-16:1) + 1-acylglycerophosphoethanolamine (16:1)  (cytoplasm)
   Genes: LRO1

97. PE (1-18:0, 2-16:1) diacylglycerol (1-16:1, 2-18:1) acyltransferase, ER membrane (r_2926)
   diglyceride (1-16:1, 2-18:1) + phosphatidylethanolamine (1-18:0, 2-16:1) <=> triglyceride (1-16:1, 2-18:1, 3-16:1) + 1-acylglycerophosphoethanolamine (18:0)  (cytoplasm)
   Genes: LRO1

98. PE (1-18:1, 2-16:1) diacylglycerol (1-16:1, 2-18:1) acyltransferase, ER membrane (r_2927)
   diglyceride (1-16:1, 2-18:1) + phosphatidylethanolamine (1-18:1, 2-16:1) <=> triglyceride (1-16:1, 2-18:1, 3-16:1) + 1-acylglycerophosphoethanolamine (18:1)  (cytoplasm)
   Genes: LRO1

99. PC (1-16:0, 2-16:1) diacylglycerol (1-16:1, 2-18:1) acyltransferase, ER membrane (r_2988)
   diglyceride (1-16:1, 2-18:1) + phosphatidylcholine (1-16:0, 2-16:1) <=> triglyceride (1-16:1, 2-18:1, 3-16:1) + 1-acylglycerophosphocholine (16:0)  (cytoplasm)
   Genes: LRO1

100. PC (1-16:1, 2-16:1) diacylglycerol (1-16:1, 2-18:1) acyltransferase, ER membrane (r_2989)
   diglyceride (1-16:1, 2-18:1) + phosphatidylcholine (1-16:1, 2-16:1) <=> triglyceride (1-16:1, 2-18:1, 3-16:1) + 1-acylglycerophosphocholine (16:1)  (cytoplasm)
   Genes: LRO1

101. PC (1-18:1, 2-16:1) diacylglycerol (1-16:1, 2-18:1) acyltransferase, ER membrane (r_2991)
   diglyceride (1-16:1, 2-18:1) + phosphatidylcholine (1-18:1, 2-16:1) <=> triglyceride (1-16:1, 2-18:1, 3-16:1) + 1-acylglycerophosphocholine (18:1)  (cytoplasm)
   Genes: LRO1

102. PC (1-18:1, 2-18:1) diacylglycerol (1-16:1, 2-18:1) acyltransferase, ER membrane (r_2995)
   diglyceride (1-16:1, 2-18:1) + phosphatidylcholine (1-18:1, 2-18:1) <=> triglyceride (1-16:1, 2-18:1, 3-18:1) + 1-acylglycerophosphocholine (18:1)  (cytoplasm)
   Genes: LRO1